One subsystem of blankName (saracardoso/Metabolic_Models), a genome-scale metabolic model of Homo sapiens: 67 reactions and 17 genes.

- AMP + butyryl-CoA + PPi <-> ATP + butyrate + CoA in the cytosol. MAR00156 (EC 6.2.1.2), encoded by ACSM3 or ACSM2B or ACSM1 or ACSM5 or ACSM2A or ACSM4. KEGG R01176; MetaNetX MNXR106508.
- AMP + pentanoyl-CoA + PPi <-> ATP + CoA + valeric acid in the cytosol. MAR00165 (EC 6.2.1.2), encoded by ACSM3 or ACSM2B or ACSM1 or ACSM5 or ACSM2A or ACSM4.
- AMP + hexanoyl-CoA + PPi <-> ATP + CoA + hexanoic acid in the cytosol. MAR00168 (EC 6.2.1.2), encoded by ACSM3 or ACSM2B or ACSM1 or ACSM5 or ACSM2A or ACSM4.
- AMP + heptanoyl-CoA + PPi -> ATP + CoA + heptylic acid in the cytosol. MAR00171 (EC 6.2.1.2), encoded by ACSM3 or ACSM2B or ACSM1 or ACSM5 or ACSM2A or ACSM4. Closed in the default model.
- AMP + octanoyl-CoA + PPi <-> ATP + CoA + octanoic acid in the cytosol. MAR00174 (EC 6.2.1.2), encoded by ACSM3 or ACSM2B or ACSM1 or ACSM5 or ACSM2A or ACSM4.
- AMP + nonanoyl-CoA + PPi -> ATP + CoA + nonanoic acid in the cytosol. MAR00177 (EC 6.2.1.2), encoded by ACSM3 or ACSM2B or ACSM1 or ACSM5 or ACSM2A or ACSM4. Closed in the default model.
- AMP + decanoyl-CoA + PPi <-> ATP + CoA + decanoic acid in the cytosol. MAR00180 (EC 6.2.1.2), encoded by ACSM3 or ACSM2B or ACSM1 or ACSM5 or ACSM2A or ACSM4.
- AMP + PPi + undecanoyl-CoA -> ATP + CoA + undecylic acid in the cytosol. MAR00184 (EC 6.2.1.2), encoded by ACSM3 or ACSM2B or ACSM1 or ACSM5 or ACSM2A or ACSM4. Closed in the default model.
- AMP + lauroyl-CoA + PPi -> ATP + CoA + lauric acid in the cytosol. MAR00188 (EC 6.2.1.3), encoded by ACSL4 or ACSBG1 or ACSL3 or ACSBG2 or SLC27A2 or ACSL1 or ACSL6 or ACSL5 or MEIKIN. Closed in the default model.
- AMP + PPi + tridecanoyl-CoA -> ATP + CoA + tridecylic acid in the cytosol. MAR00192 (EC 6.2.1.3), encoded by ACSL4 or ACSBG1 or ACSL3 or ACSBG2 or SLC27A2 or ACSL1 or ACSL6 or ACSL5 or MEIKIN. Closed in the default model.
- AMP + myristoyl-CoA + PPi <-> ATP + CoA + myristic acid in the cytosol. MAR00196 (EC 6.2.1.3), encoded by ACSL4 or ACSBG1 or ACSL3 or ACSBG2 or SLC27A2 or ACSL1 or ACSL6 or ACSL5 or MEIKIN. MetaNetX MNXR99145.
- (9E)-tetradecenoic acid + ATP + CoA <-> (9E)-tetradecenoyl-CoA + AMP + PPi in the cytosol. MAR00200 (EC 6.2.1.3), encoded by ACSL4 or ACSBG1 or ACSL3 or ACSBG2 or SLC27A2 or ACSL1 or ACSL6 or ACSL5 or MEIKIN.
- (7Z)-tetradecenoic acid + ATP + CoA -> (7Z)-tetradecenoyl-CoA + AMP + PPi in the cytosol. MAR00204 (EC 6.2.1.3), encoded by ACSL4 or ACSBG1 or ACSL3 or ACSBG2 or SLC27A2 or ACSL1 or ACSL6 or ACSL5 or MEIKIN. Closed in the default model.
- 5-tetradecenoyl-CoA + AMP + PPi -> ATP + CoA + physeteric acid in the cytosol. MAR00209 (EC 6.2.1.3), encoded by ACSL4 or ACSBG1 or ACSL3 or ACSBG2 or SLC27A2 or ACSL1 or ACSL6 or ACSL5 or MEIKIN. Closed in the default model.
- AMP + pentadecanoyl-CoA + PPi -> ATP + CoA + pentadecylic acid in the cytosol. MAR00213 (EC 6.2.1.3), encoded by ACSL4 or ACSBG1 or ACSL3 or ACSBG2 or SLC27A2 or ACSL1 or ACSL6 or ACSL5 or MEIKIN. MetaNetX MNXR99150. Closed in the default model.
- AMP + palmitoyl-CoA + PPi <-> ATP + CoA + palmitate in the cytosol. MAR00217 (EC 6.2.1.3), encoded by ACSL4 or ACSBG1 or ACSL3 or ACSBG2 or SLC27A2 or ACSL1 or ACSL6 or ACSL5 or MEIKIN. PMID 8584017, 10548543, 17379924, 17681178, 10548543. KEGG R01280; MetaNetX MNXR99153.
- AMP + palmitoleoyl-CoA + PPi -> ATP + CoA + palmitolate in the cytosol. MAR00226 (EC 6.2.1.3), encoded by ACSL4 or ACSBG1 or ACSL3 or ACSBG2 or SLC27A2 or ACSL1 or ACSL6 or ACSL5 or MEIKIN. PMID 8584017, 9784915, 10479480. Closed in the default model.
- 7-hexadecenoyl-CoA + AMP + PPi <-> 7-palmitoleic acid + ATP + CoA in the cytosol. MAR00233 (EC 6.2.1.3), encoded by ACSL4 or ACSBG1 or ACSL3 or ACSBG2 or SLC27A2 or ACSL1 or ACSL6 or ACSL5 or MEIKIN.
- AMP + heptadecanoyl-CoA + PPi <-> ATP + CoA + margaric acid in the cytosol. MAR00237 (EC 6.2.1.3), encoded by ACSL4 or ACSBG1 or ACSL3 or ACSBG2 or SLC27A2 or ACSL1 or ACSL6 or ACSL5 or MEIKIN.
- (10Z)-heptadecenoic acid + ATP + CoA -> (10Z)-heptadecenoyl-CoA + AMP + PPi in the cytosol. MAR00241 (EC 6.2.1.3), encoded by ACSL4 or ACSBG1 or ACSL3 or ACSBG2 or SLC27A2 or ACSL1 or ACSL6 or ACSL5 or MEIKIN. Closed in the default model.
- 9-heptadecenoyl-CoA + AMP + PPi -> 9-heptadecylenic acid + ATP + CoA in the cytosol. MAR00245 (EC 6.2.1.3), encoded by ACSL4 or ACSBG1 or ACSL3 or ACSBG2 or SLC27A2 or ACSL1 or ACSL6 or ACSL5 or MEIKIN. Closed in the default model.
- AMP + PPi + stearoyl-CoA <-> ATP + CoA + stearate in the cytosol. MAR00249 (EC 6.2.1.3), encoded by ACSL4 or ACSBG1 or ACOT2 or ACSL3 or ACSBG2 or SLC27A2 or ACSL1 or ACSL6 or ACOT4 or ACSL5 or MEIKIN. PMID 8584017.
- (13Z)-octadecenoic acid + ATP + CoA <-> (13Z)-octadecenoyl-CoA + AMP + PPi in the cytosol. MAR00255 (EC 6.2.1.3), encoded by ACSL4 or ACSBG1 or ACSL3 or ACSBG2 or SLC27A2 or ACSL1 or ACSL6 or ACSL5 or MEIKIN.
- (13Z)-octadecenoyl-CoA + AMP + PPi <-> (7Z)-octadecenoic acid + ATP + CoA in the cytosol. MAR00271 (EC 6.2.1.3), encoded by ACSL4 or ACSBG1 or ACSL3 or ACSBG2 or SLC27A2 or ACSL1 or ACSL6 or ACSL5 or MEIKIN.
- AMP + cis-vaccenoyl-CoA + PPi <-> ATP + cis-vaccenic acid + CoA in the cytosol. MAR00259 (EC 6.2.1.3), encoded by ACSL4 or ACSBG1 or ACSL3 or ACSBG2 or SLC27A2 or ACSL1 or ACSL6 or ACSL5 or MEIKIN.
- ATP + CoA + oleate -> AMP + oleoyl-CoA + PPi in the cytosol. MAR00263 (EC 6.2.1.3), encoded by ACSL4 or ACSBG1 or ACSL3 or ACSBG2 or SLC27A2 or ACSL1 or ACSL6 or ACSL5 or MEIKIN. PMID 8584017. MetaNetX MNXR99168.
- (9E)-octadecenoyl-CoA + AMP + PPi -> ATP + CoA + elaidate in the cytosol. MAR00267 (EC 6.2.1.3), encoded by ACSL4 or ACSBG1 or ACSL3 or ACSBG2 or SLC27A2 or ACSL1 or ACSL6 or ACSL5 or MEIKIN. Closed in the default model.
- (6Z,9Z)-octadecadienoic acid + ATP + CoA <-> (6Z,9Z)-octadecadienoyl-CoA + AMP + PPi in the cytosol. MAR00275 (EC 6.2.1.3), encoded by ACSL4 or ACSBG1 or ACSL3 or ACSBG2 or SLC27A2 or ACSL1 or ACSL6 or ACSL5 or MEIKIN.
- AMP + nonadecanoyl-CoA + PPi <-> ATP + CoA + nonadecylic acid in the cytosol. MAR00279 (EC 6.2.1.3), encoded by ACSL4 or ACSBG1 or ACSL3 or ACSBG2 or SLC27A2 or ACSL1 or ACSL6 or ACSL5 or MEIKIN.
- AMP + eicosanoyl-CoA + PPi -> ATP + CoA + eicosanoate in the cytosol. MAR00283 (EC 6.2.1.3), encoded by ACSL4 or ACSBG1 or ACSL3 or ACSBG2 or SLC27A2 or ACSL1 or ACSL6 or ACSL5 or MEIKIN. Rhea 46211, 46208; MetaNetX MNXR99181. Closed in the default model.
- (13Z)-eicosenoic acid + ATP + CoA <-> (13Z)-eicosenoyl-CoA + AMP + PPi in the cytosol. MAR00289 (EC 6.2.1.3), encoded by ACSL4 or ACSBG1 or ACSL3 or ACSBG2 or SLC27A2 or ACSL1 or ACSL6 or ACSL5 or MEIKIN.
- (11Z)-eicosenoyl-CoA + AMP + PPi -> ATP + cis-gondoic acid + CoA in the cytosol. MAR00293 (EC 6.2.1.3), encoded by ACSL4 or ACSBG1 or ACSL3 or ACSBG2 or SLC27A2 or ACSL1 or ACSL6 or ACSL5 or MEIKIN. Closed in the default model.
- 9-eicosenoic acid + ATP + CoA -> 9-eicosenoyl-CoA + AMP + PPi in the cytosol. MAR00297 (EC 6.2.1.3), encoded by ACSL4 or ACSBG1 or ACSL3 or ACSBG2 or SLC27A2 or ACSL1 or ACSL6 or ACSL5 or MEIKIN. Closed in the default model.
- (8Z,11Z)-eicosadienoyl-CoA + AMP + PPi -> 8,11-eicosadienoic acid + ATP + CoA in the cytosol. MAR00301 (EC 6.2.1.3), encoded by ACSL4 or ACSBG1 or ACSL3 or ACSBG2 or SLC27A2 or ACSL1 or ACSL6 or ACSL5 or MEIKIN. Closed in the default model.
- (5Z,8Z,11Z)-eicosatrienoyl-CoA + AMP + PPi <-> ATP + CoA + mead acid in the cytosol. MAR00305 (EC 6.2.1.3), encoded by ACSL4 or ACSBG1 or ACSL3 or ACSBG2 or SLC27A2 or ACSL1 or ACSL6 or ACSL5 or MEIKIN.
- AMP + heneicosanoyl-CoA + PPi <-> ATP + CoA + henicosanoic acid in the cytosol. MAR00309 (EC 6.2.1.3), encoded by ACSL4 or ACSBG1 or ACSL3 or ACSBG2 or SLC27A2 or ACSL1 or ACSL6 or ACSL5 or MEIKIN.
- AMP + docosanoyl-CoA + PPi <-> ATP + behenic acid + CoA in the cytosol. MAR00313 (EC 6.2.1.3), encoded by ACSL4 or ACSBG1 or ACSL3 or ACSBG2 or SLC27A2 or ACSL1 or ACSL6 or ACSL5 or MEIKIN.
- (13Z)-docosenoyl-CoA + AMP + PPi <-> ATP + cis-erucic acid + CoA in the cytosol. MAR00319 (EC 6.2.1.3), encoded by ACSL4 or ACSBG1 or ACSL3 or ACSBG2 or SLC27A2 or ACSL1 or ACSL6 or ACSL5 or MEIKIN.
- (11Z)-docosenoyl-CoA + AMP + PPi <-> ATP + cis-cetoleic acid + CoA in the cytosol. MAR00323 (EC 6.2.1.3), encoded by ACSL4 or ACSBG1 or ACSL3 or ACSBG2 or SLC27A2 or ACSL1 or ACSL6 or ACSL5 or MEIKIN.
- AMP + PPi + tricosanoyl-CoA <-> ATP + CoA + tricosanoic acid in the cytosol. MAR00327 (EC 6.2.1.3), encoded by ACSL4 or ACSBG1 or ACSL3 or ACSBG2 or SLC27A2 or ACSL1 or ACSL6 or ACSL5 or MEIKIN.
- AMP + PPi + tetracosanoyl-CoA -> ATP + CoA + lignocerate in the cytosol. MAR00331 (EC 6.2.1.3), encoded by ACSL4 or ACSBG1 or ACSL3 or ACSBG2 or SLC27A2 or ACSL1 or ACSL6 or ACSL5 or MEIKIN. Closed in the default model.
- (15Z)-tetracosenoyl-CoA + AMP + PPi -> ATP + CoA + nervonic acid in the cytosol. MAR00337 (EC 6.2.1.3), encoded by ACSL4 or ACSBG1 or ACSL3 or ACSBG2 or SLC27A2 or ACSL1 or ACSL6 or ACSL5 or MEIKIN. Closed in the default model.
- AMP + hexacosanoyl-CoA + PPi -> ATP + cerotic acid + CoA in the cytosol. MAR00341 (EC 6.2.1.3), encoded by ACSL4 or ACSBG1 or ACSL3 or ACSBG2 or SLC27A2 or ACSL1 or ACSL6 or ACSL5 or MEIKIN. Closed in the default model.
- AMP + hexacosenoyl-CoA + PPi -> ATP + CoA + ximenic acid in the cytosol. MAR00345 (EC 6.2.1.3), encoded by ACSL4 or ACSBG1 or ACSL3 or ACSBG2 or SLC27A2 or ACSL1 or ACSL6 or ACSL5 or MEIKIN. Closed in the default model.
- AMP + linolenoyl-CoA + PPi <-> ATP + CoA + linolenate in the cytosol. MAR00349 (EC 6.2.1.3), encoded by ACSL4 or ACSBG1 or ACSL3 or ACSBG2 or SLC27A2 or ACSL1 or ACSL6 or ACSL5 or MEIKIN.
- (6Z,9Z,12Z,15Z)-octadecatetraenoyl-CoA + AMP + PPi <-> ATP + CoA + stearidonic acid in the cytosol. MAR00353 (EC 6.2.1.3), encoded by ACSL4 or ACSBG1 or ACSL3 or ACSBG2 or SLC27A2 or ACSL1 or ACSL6 or ACSL5 or MEIKIN.
- (8Z,11Z,14Z,17Z)-eicosatetraenoyl-CoA + AMP + PPi <-> ATP + CoA + omega-3-arachidonic acid in the cytosol. MAR00357 (EC 6.2.1.3), encoded by ACSL4 or ACSBG1 or ACSL3 or ACSBG2 or SLC27A2 or ACSL1 or ACSL6 or ACSL5 or MEIKIN.
- (5Z,8Z,11Z,14Z,17Z)-eicosapentaenoyl-CoA + AMP + PPi <-> ATP + CoA + EPA in the cytosol. MAR00361 (EC 6.2.1.3), encoded by ACSL4 or ACSBG1 or ACSL3 or ACSBG2 or SLC27A2 or ACSL1 or ACSL6 or ACSL5 or MEIKIN. PMID 10479480, 9784915, 10479480, 9784915.
- (7Z,10Z,13Z,16Z,19Z)-docosapentaenoyl-CoA + AMP + PPi <-> ATP + CoA + DPA in the cytosol. MAR00365 (EC 6.2.1.3), encoded by ACSL4 or ACSBG1 or ACSL3 or ACSBG2 or SLC27A2 or ACSL1 or ACSL6 or ACSL5 or MEIKIN.
- (9Z,12Z,15Z,18Z,21Z)-TPA + ATP + CoA -> (9Z,12Z,15Z,18Z,21Z)-tetracosapentaenoyl-CoA + AMP + PPi in the cytosol. MAR00369 (EC 6.2.1.3), encoded by ACSL4 or ACSBG1 or ACSL3 or ACSBG2 or SLC27A2 or ACSL1 or ACSL6 or ACSL5 or MEIKIN. Closed in the default model.
- (6Z,9Z,12Z,15Z,18Z,21Z)-THA + ATP + CoA -> (6Z,9Z,12Z,15Z,18Z,21Z)-tetracosahexaenoyl-CoA + AMP + PPi in the cytosol. MAR00373 (EC 6.2.1.3), encoded by ACSL4 or ACSBG1 or ACSL3 or ACSBG2 or SLC27A2 or ACSL1 or ACSL6 or ACSL5 or MEIKIN. PMID 9784915, 9784915. Closed in the default model.
- (4Z,7Z,10Z,13Z,16Z,19Z)-docosahexaenoyl-CoA + AMP + PPi <-> ATP + CoA + DHA in the cytosol. MAR00377 (EC 6.2.1.3), encoded by ACSL4 or ACSBG1 or ACSL3 or ACSBG2 or SLC27A2 or ACSL1 or ACSL6 or ACSL5 or MEIKIN.
- (11Z,14Z,17Z)-eicosatrienoic acid + ATP + CoA -> (11Z,14Z,17Z)-eicosatrienoyl-CoA + AMP + PPi in the cytosol. MAR00381 (EC 6.2.1.3), encoded by ACSL4 or ACSBG1 or ACSL3 or ACSBG2 or SLC27A2 or ACSL1 or ACSL6 or ACSL5 or MEIKIN. Closed in the default model.
- 13,16,19-docosatrienoic acid + ATP + CoA <-> 13,16,19-docosatrienoyl-CoA + AMP + PPi in the cytosol. MAR00385 (EC 6.2.1.3), encoded by ACSL4 or ACSBG1 or ACSL3 or ACSBG2 or SLC27A2 or ACSL1 or ACSL6 or ACSL5 or MEIKIN.
- 10,13,16,19-docosatetraenoic acid + ATP + CoA -> 10,13,16,19-docosatetraenoyl-CoA + AMP + PPi in the cytosol. MAR00389 (EC 6.2.1.3), encoded by ACSL4 or ACSBG1 or ACSL3 or ACSBG2 or SLC27A2 or ACSL1 or ACSL6 or ACSL5 or MEIKIN. Closed in the default model.
- 12,15,18,21-tetracosatetraenoic acid + ATP + CoA <-> 12,15,18,21-tetracosatetraenoyl-CoA + AMP + PPi in the cytosol. MAR00393 (EC 6.2.1.3), encoded by ACSL4 or ACSBG1 or ACSL3 or ACSBG2 or SLC27A2 or ACSL1 or ACSL6 or ACSL5 or MEIKIN.
- AMP + linoleoyl-CoA + PPi <-> ATP + CoA + linoleate in the cytosol. MAR00397 (EC 6.2.1.3), encoded by ACSL4 or ACSBG1 or ACSL3 or ACSBG2 or SLC27A2 or ACSL1 or ACSL6 or ACSL5 or MEIKIN. PMID 8584017. MetaNetX MNXR99175.
- AMP + gamma-linolenoyl-CoA + PPi <-> ATP + CoA + gamma-linolenate in the cytosol. MAR00401 (EC 6.2.1.3), encoded by ACSL4 or ACSBG1 or ACSL3 or ACSBG2 or SLC27A2 or ACSL1 or ACSL6 or ACSL5 or MEIKIN. PMID 8584017.
- AMP + dihomo-gamma-linolenoyl-CoA + PPi <-> ATP + CoA + dihomo-gamma-linolenate in the cytosol. MAR00405 (EC 6.2.1.3), encoded by ACSL4 or ACSBG1 or ACSL3 or ACSBG2 or SLC27A2 or ACSL1 or ACSL6 or ACSL5 or MEIKIN.
- AMP + arachidonyl-CoA + PPi -> arachidonate + ATP + CoA in the cytosol. MAR00409 (EC 6.2.1.3), encoded by ACSL4 or ACSBG1 or ACSL3 or ACSBG2 or SLC27A2 or ACSL1 or ACSL6 or ACSL5 or MEIKIN. PMID 8584017, 12525535, 11889465. KEGG R01598; MetaNetX MNXR99183. Closed in the default model.
- (7Z,10Z,13Z,16Z)-docosatetraenoyl-CoA + AMP + PPi <-> adrenic acid + ATP + CoA in the cytosol. MAR00413 (EC 6.2.1.3), encoded by ACSL4 or ACSBG1 or ACSL3 or ACSBG2 or SLC27A2 or ACSL1 or ACSL6 or ACSL5 or MEIKIN.
- (9Z,12Z,15Z,18Z)-TTA + ATP + CoA -> (9Z,12Z,15Z,18Z)-tetracosatetraenoyl-CoA + AMP + PPi in the cytosol. MAR00417 (EC 6.2.1.3), encoded by ACSL4 or ACSBG1 or ACSL3 or ACSBG2 or SLC27A2 or ACSL1 or ACSL6 or ACSL5 or MEIKIN. Closed in the default model.
- (6Z,9Z,12Z,15Z,18Z)-TPA + ATP + CoA -> (6Z,9Z,12Z,15Z,18Z)-tetracosapentaenoyl-CoA + AMP + PPi in the cytosol. MAR00421 (EC 6.2.1.3), encoded by ACSL4 or ACSBG1 or ACSL3 or ACSBG2 or SLC27A2 or ACSL1 or ACSL6 or ACSL5 or MEIKIN. PMID 10479480, 9784915, 10479480, 9784915. Closed in the default model.
- (4Z,7Z,10Z,13Z,16Z)-DPA + ATP + CoA <-> (4Z,7Z,10Z,13Z,16Z)-docosapentaenoyl-CoA + AMP + PPi in the cytosol. MAR00425 (EC 6.2.1.3), encoded by ACSL4 or ACSBG1 or ACSL3 or ACSBG2 or SLC27A2 or ACSL1 or ACSL6 or ACSL5 or MEIKIN.
- (11Z,14Z)-eicosadienoic acid + ATP + CoA -> (11Z,14Z)-eicosadienoyl-CoA + AMP + PPi in the cytosol. MAR00429 (EC 6.2.1.3), encoded by ACSL4 or ACSBG1 or ACSL3 or ACSBG2 or SLC27A2 or ACSL1 or ACSL6 or ACSL5 or MEIKIN. Closed in the default model.
- (13Z,16Z)-docosadienoic acid + ATP + CoA <-> (13Z,16Z)-docosadienoyl-CoA + AMP + PPi in the cytosol. MAR00433 (EC 6.2.1.3), encoded by ACSL4 or ACSBG1 or ACSL3 or ACSBG2 or SLC27A2 or ACSL1 or ACSL6 or ACSL5 or MEIKIN.
- 10,13,16-docosatrienoyl-CoA + AMP + PPi <-> 10,13,16-docosatriynoic acid + ATP + CoA in the cytosol. MAR00437 (EC 6.2.1.3), encoded by ACSL4 or ACSBG1 or ACSL3 or ACSBG2 or SLC27A2 or ACSL1 or ACSL6 or ACSL5 or MEIKIN.

Subsystem: Fatty acid activation (cytosolic)